One subsystem of EMBL GEMs Merdibacter massiliensis Marseille P3254, a genome-scale metabolic model of Merdibacter massiliensis Marseille P3254: 3 reactions and 3 genes.
The model file names no subsystems; reactions are grouped by the subsystem or pathway that their identifiers have in BiGG, VMH, KEGG or MetaCyc, so a group may be only a fragment of its pathway.

1. Glycerate kinase, EC 2.7.1.31
   ATP + (R)-Glycerate -> 3-Phospho-D-glycerate + ADP + H+  (cytosol)
   Genes: WP_075876397.1 or WP_075877834.1

2. Glycolate dehydrogenase (NAD), EC 1.1.1.79
   Glyoxylate + H+ + NADH -> Glycolate + NAD+  (cytosol)
   Genes: WP_083662766.1

3. Glycolate dehydrogenase (NADP), EC 1.1.1.79
   Glyoxylate + H+ + NADPH -> Glycolate + NADP+  (cytosol)
   Genes: WP_083662766.1

Genes: WP_075876397.1, WP_075877834.1, WP_083662766.1

Subsystem: Glyoxylate Metabolism